Pathway: Biosynthesis of cofactors - Streptomyces ferrugineus (part 2 of 2)
KEGG pathway sfeu01240
Organism: Streptomyces ferrugineus (Prokaryotes > Bacteria > Actinomycetota > Streptomyces)
Projected from a reference pathway through KEGG orthologs, so not all of it need apply to this organism.
Only part of this genome's gene assignments is listed here.

[Cobalamin biosynthesis, aerobic, uroporphyrinogen III => precorrin 2 => cobyrinate a,c-diamide (module M00925, partly present)]
(11) Hydrogenobyrinate a,c diamide => Cob(II)yrinate a,c diamide. Hydrogenobyrinate a,c diamide + Cobalt ion + ATP + H2O <=> Cob(II)yrinate a,c diamide + Orthophosphate + ADP + H+ (R05227, EC 6.6.1.2). Catalysed by cobaltochelatase CobN: cobN (IM697_13045).

[Riboflavin biosynthesis, plants and bacteria, GTP => riboflavin/FMN/FAD (module M00125, partly present)]
(1) GTP => 2,5-Diamino-6-(5-phospho-D-ribosylamino)pyrimidin-4(3H)-one. GTP + 4 H2O <=> Formate + 2,5-Diamino-6-(5-phospho-D-ribosylamino)pyrimidin-4(3H)-one + 2 Orthophosphate (R00425, EC 3.5.4.25). Catalysed by GTP cyclohydrolase II: IM697_02525, ribA (IM697_29440), IM697_34220; 3,4-dihydroxy 2-butanone 4-phosphate synthase / GTP cyclohydrolase II: IM697_15530.
(2) 2,5-Diamino-6-(5-phospho-D-ribosylamino)pyrimidin-4(3H)-one => 5-Amino-6-(5'-phosphoribosylamino)uracil. Reaction R03459.
(3) 5-Amino-6-(5'-phosphoribosylamino)uracil => 5-Amino-6-(5'-phospho-D-ribitylamino)uracil. Reaction R03458.
(4) 5-Amino-6-(5'-phospho-D-ribitylamino)uracil => 5-Amino-6-(1-D-ribitylamino)uracil. 5-Amino-6-(5'-phospho-D-ribitylamino)uracil + H2O <=> 5-Amino-6-(1-D-ribitylamino)uracil + Orthophosphate (R07280, EC 3.1.3.104). Catalysed by FMN hydrolase / 5-amino-6-(5-phospho-D-ribitylamino)uracil phosphatase: IM697_10565.
(5) New starting compound: D-Ribulose 5-phosphate => L-3,4-Dihydroxybutan-2-one 4-phosphate. D-Ribulose 5-phosphate <=> L-3,4-Dihydroxybutan-2-one 4-phosphate + Formate (R07281, EC 4.1.99.12). Catalysed by 3,4-dihydroxy 2-butanone 4-phosphate synthase / GTP cyclohydrolase II: IM697_15530.
(6) 5-Amino-6-(1-D-ribitylamino)uracil + L-3,4-Dihydroxybutan-2-one 4-phosphate => 6,7-Dimethyl-8-(D-ribityl)lumazine. 5-Amino-6-(1-D-ribitylamino)uracil + L-3,4-Dihydroxybutan-2-one 4-phosphate <=> 6,7-Dimethyl-8-(D-ribityl)lumazine + 2 H2O + Orthophosphate (R04457, EC 2.5.1.78). Catalysed by 6,7-dimethyl-8-ribityllumazine synthase: IM697_15535.
(7) 6,7-Dimethyl-8-(D-ribityl)lumazine => Riboflavin. 2 6,7-Dimethyl-8-(D-ribityl)lumazine <=> Riboflavin + 5-Amino-6-(1-D-ribitylamino)uracil (R00066, EC 2.5.1.9). Catalysed by riboflavin synthase: IM697_15520.
(8) Riboflavin => FMN. ATP + Riboflavin <=> ADP + FMN (R00549, EC 2.7.1.26). Catalysed by riboflavin kinase / FMN adenylyltransferase: IM697_34745.
(9) FMN => FAD. ATP + FMN <=> Diphosphate + FAD (R00161, EC 2.7.7.2). Catalysed by riboflavin kinase / FMN adenylyltransferase: IM697_34745.

[De novo pyrimidine biosynthesis, glutamine (+ PRPP) => UMP (module M00051, partly present)]
(1) L-Glutamine => Carbamoyl phosphate. 2 ATP + L-Glutamine + HCO3- + H2O <=> 2 ADP + Orthophosphate + L-Glutamate + Carbamoyl phosphate (R00575, EC 6.3.5.5). Catalysed by carbamoyl-phosphate synthase large subunit: carB (IM697_15255); carbamoyl-phosphate synthase small subunit: carA (IM697_15250).
(2) Carbamoyl phosphate => N-Carbamoyl-L-aspartate. Carbamoyl phosphate + L-Aspartate <=> Orthophosphate + N-Carbamoyl-L-aspartate (R01397, EC 2.1.3.2). Catalysed by aspartate carbamoyltransferase catalytic subunit: IM697_15235.
(3) N-Carbamoyl-L-aspartate => (S)-Dihydroorotate. (S)-Dihydroorotate + H2O <=> N-Carbamoyl-L-aspartate (R01993, EC 3.5.2.3). Catalysed by dihydroorotase: IM697_15240.
(4) (S)-Dihydroorotate => Orotate. (S)-Dihydroorotate + Quinone <=> Orotate + Hydroquinone (R01868, EC 1.3.5.2). Catalysed by dihydroorotate dehydrogenase: IM697_15260.
(5) Orotate + 5-Phospho-alpha-D-ribose 1-diphosphate => Orotidine 5'-phosphate. Orotidine 5'-phosphate + Diphosphate <=> Orotate + 5-Phospho-alpha-D-ribose 1-diphosphate (R01870, EC 2.4.2.10). Catalysed by orotate phosphoribosyltransferase: IM697_43670.
(6) Orotidine 5'-phosphate => UMP. Orotidine 5'-phosphate <=> UMP + CO2 (R00965, EC 4.1.1.23). Catalysed by orotidine-5'-phosphate decarboxylase: pyrF (IM697_15265).

[Thiamine biosynthesis, prokaryotes, AIR (+ DXP/glycine) => TMP/TPP (module M00895, partly present)]
(1) Sulfur-carrier protein => Adenylyl-[sulfur-carrier protein]. Reaction R07459.
(2) Adenylyl-[sulfur-carrier protein] => Thiocarboxy-[sulfur-carrier protein]. Reaction R07461.
(3) New starting compound: Glycine => Iminoglycine. Glycine + Oxygen <=> Iminoglycine + Hydrogen peroxide (R07463, EC 1.4.3.19). Catalysed by glycine oxidase: thiO (IM697_11335).
(4) 1-Deoxy-D-xylulose 5-phosphate + Iminoglycine + Thiocarboxy-[sulfur-carrier protein] => 2-[(2R,5Z)-2-Carboxy-4-methylthiazol-5(2H)-ylidene]ethyl phosphate. 1-Deoxy-D-xylulose 5-phosphate + Iminoglycine + Thiocarboxy-[sulfur-carrier protein] <=> 2-[(2R,5Z)-2-Carboxy-4-methylthiazol-5(2H)-ylidene]ethyl phosphate + Sulfur-carrier protein + 2 H2O (R10247, EC 2.8.1.10). Catalysed by thiazole synthase: IM697_11325.
(5) 2-[(2R,5Z)-2-Carboxy-4-methylthiazol-5(2H)-ylidene]ethyl phosphate => 2-(2-Carboxy-4-methylthiazol-5-yl)ethyl phosphate. Reaction R09977.
(6) New starting compound: Aminoimidazole ribotide => 4-Amino-2-methyl-5-(phosphooxymethyl)pyrimidine. Aminoimidazole ribotide + S-Adenosyl-L-methionine <=> 4-Amino-2-methyl-5-(phosphooxymethyl)pyrimidine + 5'-Deoxyadenosine + L-Methionine + Formate + CO (R03472, EC 4.1.99.17). Catalysed by phosphomethylpyrimidine synthase: thiC (IM697_01380).
(7) 4-Amino-2-methyl-5-(phosphooxymethyl)pyrimidine => 4-Amino-5-hydroxymethyl-2-methylpyrimidine diphosphate. ATP + 4-Amino-2-methyl-5-(phosphooxymethyl)pyrimidine <=> ADP + 4-Amino-5-hydroxymethyl-2-methylpyrimidine diphosphate (R04509, EC 2.7.4.7). Catalysed by hydroxymethylpyrimidine/phosphomethylpyrimidine kinase: thiD (IM697_35345).
(8) 4-Amino-5-hydroxymethyl-2-methylpyrimidine diphosphate + 2-(2-Carboxy-4-methylthiazol-5-yl)ethyl phosphate => Thiamin monophosphate. 4-Amino-5-hydroxymethyl-2-methylpyrimidine diphosphate + 2-(2-Carboxy-4-methylthiazol-5-yl)ethyl phosphate <=> Thiamin monophosphate + Diphosphate + CO2 (R10712, EC 2.5.1.3). Catalysed by thiamine-phosphate pyrophosphorylase: IM697_11355.
(9) Thiamin monophosphate => Thiamin diphosphate. ATP + Thiamin monophosphate <=> ADP + Thiamin diphosphate (R00617, EC 2.7.4.16). Catalysed by thiamine-monophosphate kinase: IM697_35350.

[NAD biosynthesis, tryptophan => quinolinate => NAD (module M00912, partly present)]
(1) L-Tryptophan => L-Formylkynurenine. L-Tryptophan + Oxygen <=> L-Formylkynurenine (R00678, EC 1.13.11.11). Catalysed by tryptophan 2,3-dioxygenase: IM697_43650.
(2) L-Formylkynurenine => L-Kynurenine. Reaction R01959.
(3) L-Kynurenine => 3-Hydroxy-L-kynurenine. Reaction R01960.
(4) 3-Hydroxy-L-kynurenine => 3-Hydroxyanthranilate. 3-Hydroxy-L-kynurenine + H2O <=> 3-Hydroxyanthranilate + L-Alanine (R02668, EC 3.7.1.3). Catalysed by kynureninase: kynU (IM697_43645).
(5) 3-Hydroxyanthranilate => 2-Amino-3-carboxymuconate semialdehyde. Reaction R02665.
(6) 2-Amino-3-carboxymuconate semialdehyde => Quinolinate. Quinolinate + H2O <=> 2-Amino-3-carboxymuconate semialdehyde (R04293). Non-enzymatic.
(7) Quinolinate => Nicotinate D-ribonucleotide. Reaction R03348 (IM697_42065), as in step 3 of module M00115.
(8) Nicotinate D-ribonucleotide => Deamino-NAD+. Reaction R03005 (IM697_08300), as in step 4 of module M00115.
(9) Deamino-NAD+ => NAD+. Reaction R00257 (IM697_36080), as in step 5 of module M00115.

[Molybdenum cofactor biosynthesis, GTP => molybdenum cofactor (module M00880, partly present)]
(1) GTP => (8S)-3',8-Cyclo-7,8-dihydroguanosine 5'-triphosphate. GTP + S-Adenosyl-L-methionine + Reduced acceptor <=> (8S)-3',8-Cyclo-7,8-dihydroguanosine 5'-triphosphate + 5'-Deoxyadenosine + L-Methionine + Acceptor (R09394, EC 4.1.99.22). Catalysed by GTP 3',8-cyclase: moaA (IM697_13225), moaA (IM697_44020).
(2) (8S)-3',8-Cyclo-7,8-dihydroguanosine 5'-triphosphate => Precursor Z. (8S)-3',8-Cyclo-7,8-dihydroguanosine 5'-triphosphate + H2O <=> Precursor Z + Diphosphate (R11372, EC 4.6.1.17). Catalysed by cyclic pyranopterin monophosphate synthase: moaC (IM697_05000).
(3) Precursor Z => Molybdopterin. Precursor Z + 2 Thiocarboxy-[sulfur-carrier protein] <=> Molybdopterin + 2 Sulfur-carrier protein (R09395, EC 2.8.1.12). Catalysed by molybdopterin synthase catalytic subunit: IM697_37855, IM697_44025.
(4) Molybdopterin => Adenylated molybdopterin. Reaction R09726.
(5) Adenylated molybdopterin => Molybdoenzyme molybdenum cofactor. Adenylated molybdopterin + Molybdate <=> Molybdoenzyme molybdenum cofactor + AMP + H2O (R09735, EC 2.10.1.1). Catalysed by molybdopterin molybdotransferase: IM697_00825, IM697_04995.

[C1-unit interconversion, prokaryotes (module M00140, partly present)]
(1) Tetrahydrofolate => 5,10-Methylenetetrahydrofolate. 5,10-Methylenetetrahydrofolate + Glycine + H2O <=> Tetrahydrofolate + L-Serine (R00945, EC 2.1.2.1). Catalysed by glycine hydroxymethyltransferase: IM697_16430, IM697_30430, IM697_35950, IM697_36550, IM697_39730, IM697_42490.
(2) 5,10-Methylenetetrahydrofolate <=> 5,10-Methenyltetrahydrofolate. 5,10-Methylenetetrahydrofolate + NADP+ <=> 5,10-Methenyltetrahydrofolate + NADPH (R01220, EC 1.5.1.5). Catalysed by methylenetetrahydrofolate dehydrogenase (NADP+) / methenyltetrahydrofolate cyclohydrolase: IM697_16375, IM697_39935.
(3) 5,10-Methenyltetrahydrofolate <=> 10-Formyltetrahydrofolate. 5,10-Methenyltetrahydrofolate + H2O <=> 10-Formyltetrahydrofolate + H+ (R01655, EC 3.5.4.9). Catalysed by methylenetetrahydrofolate dehydrogenase (NADP+) / methenyltetrahydrofolate cyclohydrolase: IM697_16375, IM697_39935.
(4) 10-Formyltetrahydrofolate => Tetrahydrofolate. Reaction R00943.

[Further reactions]
  (1R,6R)-6-Hydroxy-2-succinylcyclohexa-2,4-diene-1-carboxylate => 2-Succinylbenzoate. 2-Succinylbenzoate + H2O <=> (1R,6R)-6-Hydroxy-2-succinylcyclohexa-2,4-diene-1-carboxylate (R04031, EC 4.2.1.113). Catalysed by o-succinylbenzoate synthase: menC (IM697_06405).
  Malonyl-[acp] methyl ester => 3-Ketoglutaryl-[acp] methyl ester. Malonyl-[acp] methyl ester + Malonyl-[acyl-carrier protein] <=> 3-Ketoglutaryl-[acp] methyl ester + CO2 + Acyl-carrier protein (R10115, EC 2.3.1.179). Catalysed by 3-oxoacyl-[acyl-carrier-protein] synthase II: IM697_03350, IM697_09620, IM697_30775, IM697_36945.
  3-Ketoglutaryl-[acp] methyl ester => 3-Hydroxyglutaryl-[acp] methyl ester. 3-Ketoglutaryl-[acp] methyl ester + NADPH + H+ <=> 3-Hydroxyglutaryl-[acp] methyl ester + NADP+ (R10116, EC 1.1.1.100). Catalysed by 3-oxoacyl-[acyl-carrier protein] reductase: IM697_07645, IM697_11815, IM697_13140, fabG (IM697_13260), fabG (IM697_16085), IM697_16525, IM697_23350, fabG (IM697_30735), IM697_31515, IM697_34350, IM697_41375.
  Glutaryl-[acp] methyl ester => 3-Ketopimeloyl-[acp] methyl ester. Glutaryl-[acp] methyl ester + Malonyl-[acyl-carrier protein] <=> 3-Ketopimeloyl-[acp] methyl ester + CO2 + Acyl-carrier protein (R10119, EC 2.3.1.179). Catalysed by 3-oxoacyl-[acyl-carrier-protein] synthase II: IM697_03350, IM697_09620, IM697_30775, IM697_36945.
  3-Ketopimeloyl-[acp] methyl ester => 3-Hydroxypimeloyl-[acp] methyl ester. 3-Ketopimeloyl-[acp] methyl ester + NADPH + H+ <=> 3-Hydroxypimeloyl-[acp] methyl ester + NADP+ (R10120, EC 1.1.1.100). Catalysed by 3-oxoacyl-[acyl-carrier protein] reductase: IM697_07645, IM697_11815, IM697_13140, fabG, IM697_16525, IM697_23350, IM697_31515, IM697_34350, IM697_41375.
  Demethylmenaquinol => Menaquinol. Demethylmenaquinol + S-Adenosyl-L-methionine <=> Menaquinol + S-Adenosyl-L-homocysteine (R09736, EC 2.1.1.163). Catalysed by demethylmenaquinone methyltransferase / 2-methoxy-6-polyprenyl-1,4-benzoquinol methylase: IM697_41260.
  4-Hydroxybenzoate + all-trans-Polyprenyl diphosphate => 4-Hydroxy-3-polyprenylbenzoate. all-trans-Polyprenyl diphosphate + 4-Hydroxybenzoate <=> 4-Hydroxy-3-polyprenylbenzoate + Diphosphate (R05000, EC 2.5.1.39). Catalysed by 4-hydroxybenzoate polyprenyltransferase: IM697_41440.
  4-Hydroxy-3-polyprenylbenzoate => 2-Polyprenylphenol. 2-Polyprenylphenol + CO2 <=> 4-Hydroxy-3-polyprenylbenzoate (R04985, EC 4.1.1.98). Catalysed by 4-hydroxy-3-polyprenylbenzoate decarboxylase: IM697_41445; flavin prenyltransferase: IM697_41425.
  2-Methoxy-6-all-trans-polyprenyl-1,4-benzoquinol => 5-Methoxy-2-methyl-3-(all-trans-polyprenyl)benzene-1,4-diol. S-Adenosyl-L-methionine + 2-Methoxy-6-all-trans-polyprenyl-1,4-benzoquinol <=> S-Adenosyl-L-homocysteine + 5-Methoxy-2-methyl-3-(all-trans-polyprenyl)benzene-1,4-diol (R09737, EC 2.1.1.201). Catalysed by demethylmenaquinone methyltransferase / 2-methoxy-6-polyprenyl-1,4-benzoquinol methylase: IM697_41260.
  D-Fructose 6-phosphate => D-Mannose 6-phosphate. D-Mannose 6-phosphate <=> D-Fructose 6-phosphate (R00772, EC 5.3.1.8). Catalysed by mannose-6-phosphate isomerase: manA (IM697_05910).
  D-Mannose 1-phosphate => GDP-mannose. GTP + D-Mannose 1-phosphate <=> Diphosphate + GDP-mannose (R00885, EC 2.7.7.13). Catalysed by mannose-1-phosphate guanylyltransferase: IM697_05840.
  GDP-mannose <=> GDP-L-galactose (R00889, EC 5.1.3.18). Catalysed by GDP-D-mannose 3', 5'-epimerase: IM697_40745.
  7,8-Dihydroneopterin => 6-(Hydroxymethyl)-7,8-dihydropterin. 7,8-Dihydroneopterin <=> Glycolaldehyde + 6-(Hydroxymethyl)-7,8-dihydropterin (R03504, EC 4.1.2.25). Catalysed by 7,8-dihydroneopterin aldolase/epimerase/oxygenase: folB (IM697_42160).
  6-(Hydroxymethyl)-7,8-dihydropterin => Dihydropteroate. 6-(Hydroxymethyl)-7,8-dihydropterin + 4-Aminobenzoate <=> Dihydropteroate + H2O (R03066, EC 2.5.1.15). Catalysed by dihydropteroate synthase: folP (IM697_38160), folP (IM697_42150).
  6-Hydroxymethyl-7,8-dihydropterin diphosphate => Dihydropteroate. 6-Hydroxymethyl-7,8-dihydropterin diphosphate + 4-Aminobenzoate <=> Diphosphate + Dihydropteroate (R03067, EC 2.5.1.15). Catalysed by dihydropteroate synthase: folP.
  Dihydropteroate => Dihydrofolate. ATP + Dihydropteroate + L-Glutamate <=> ADP + Orthophosphate + Dihydrofolate (R02237, EC 6.3.2.12, 6.3.2.17). Catalysed by dihydrofolate synthase / folylpolyglutamate synthase: IM697_08105.
  D-Glucose 1-phosphate => UDP-glucose. UTP + D-Glucose 1-phosphate <=> Diphosphate + UDP-glucose (R00289, EC 2.7.7.9). Catalysed by UTP--glucose-1-phosphate uridylyltransferase: galU (IM697_04990), IM697_16205.
  UDP-glucose => UDP-glucuronate. UDP-glucose + H2O + 2 NAD+ <=> UDP-glucuronate + 2 NADH + 2 H+ (R00286, EC 1.1.1.22). Catalysed by UDPglucose 6-dehydrogenase: IM697_05760.
  2-Oxo-3-hydroxy-4-phosphobutanoate <=> O-Phospho-4-hydroxy-L-threonine. O-Phospho-4-hydroxy-L-threonine + 2-Oxoglutarate <=> 2-Oxo-3-hydroxy-4-phosphobutanoate + L-Glutamate (R05085, EC 2.6.1.52). Catalysed by phosphoserine aminotransferase: serC (IM697_03905).
  Pyridoxine phosphate => Pyridoxal phosphate. Pyridoxine phosphate + Oxygen <=> Hydrogen peroxide + Pyridoxal phosphate (R00278, EC 1.4.3.5). Catalysed by pyridoxamine 5'-phosphate oxidase: pdxH (IM697_04020), IM697_04380.
  (2S)-Lactyl-2-diphospho-5'-guanosine + 7,8-Didemethyl-8-hydroxy-5-deazariboflavin => Coenzyme F420-0. 7,8-Didemethyl-8-hydroxy-5-deazariboflavin + (2S)-Lactyl-2-diphospho-5'-guanosine <=> Coenzyme F420-0 + GMP (R09398, EC 2.7.8.28). Catalysed by LPPG:FO 2-phospho-L-lactate transferase: IM697_05855.
  3-Aminopropanal => beta-Alanine. 3-Aminopropanal + NAD+ + H2O <=> beta-Alanine + NADH + H+ (R00904, EC 1.2.1.3). Catalysed by aldehyde dehydrogenase (NAD+): IM697_10010, IM697_13930, IM697_30590, IM697_39240, IM697_42275.
  8-Amino-7-(carboxyamino)nonanoate => Dethiobiotin. 8-Amino-7-(carboxyamino)nonanoate + ATP <=> Dethiobiotin + ADP + Orthophosphate (R12934, EC 6.3.3.3). Catalysed by dethiobiotin synthetase: bioD.
  Fe-coproporphyrin III => Heme. Fe-coproporphyrin III + 2 S-Adenosyl-L-methionine <=> Heme + 2 CO2 + 2 5'-Deoxyadenosine + 2 L-Methionine (R12002, EC 1.3.98.6). Catalysed by AdoMet-dependent heme synthase: IM697_28250.
  L-Glutamate => gamma-L-Glutamyl-L-cysteine. ATP + L-Glutamate + L-Cysteine <=> ADP + Orthophosphate + gamma-L-Glutamyl-L-cysteine (R00894, EC 6.3.2.2). Catalysed by glutamate---cysteine ligase: egtA (IM697_19435).
  D-Ribose 5-phosphate + D-Glyceraldehyde 3-phosphate + L-Glutamine => Pyridoxal phosphate. D-Ribose 5-phosphate + D-Glyceraldehyde 3-phosphate + L-Glutamine <=> Pyridoxal phosphate + L-Glutamate + 3 H2O + Orthophosphate (R10089, EC 4.3.3.6). Catalysed by pyridoxal 5'-phosphate synthase pdxS subunit: pdxS (IM697_15060); pyridoxal 5'-phosphate synthase pdxT subunit: pdxT (IM697_15065).
  7,8-Dihydroneopterin 3'-triphosphate => 7,8-Dihydroneopterin. 7,8-Dihydroneopterin 3'-triphosphate + 3 H2O <=> 7,8-Dihydroneopterin + 3 Orthophosphate (R04620, EC 3.1.3.1). Catalysed by alkaline phosphatase D: IM697_08230, IM697_10405, IM697_11560, IM697_16560.
  Chorismate => 4-Amino-4-deoxychorismate. Chorismate + L-Glutamine <=> 4-Amino-4-deoxychorismate + L-Glutamate (R01716, EC 2.6.1.85). Catalysed by para-aminobenzoate synthetase component II: IM697_01005; para-aminobenzoate synthetase component I: IM697_14910; para-aminobenzoate synthetase: pabB (IM697_39750).
  Phylloquinone => Phylloquinol. Phylloquinone + NADH + H+ <=> Phylloquinol + NAD+ (R03816, EC 1.6.5.2). Catalysed by NAD(P)H dehydrogenase (quinone): IM697_21455; NAD(P)H dehydrogenase (quinone): IM697_03120, IM697_41060.
  Heme => Heme O. Heme + H2O + trans,trans-Farnesyl diphosphate <=> Heme O + Diphosphate (R07411, EC 2.5.1.141). Catalysed by heme o synthase: IM697_12470.
  Heme O => Heme A. Heme O + H2O + 2 Acceptor <=> Heme A + 2 Reduced acceptor (R07412, EC 1.17.99.9). Catalysed by heme a synthase: IM697_12490.
  GTP => 7,8-Dihydroneopterin 3'-triphosphate. GTP + H2O <=> 7,8-Dihydroneopterin 3'-triphosphate + Formate (R00424, EC 3.5.4.16). Catalysed by GTP cyclohydrolase IA: folE (IM697_42175).
  4-Methyl-5-(2-phosphooxyethyl)thiazole + 4-Amino-5-hydroxymethyl-2-methylpyrimidine diphosphate => Thiamin monophosphate. 4-Amino-5-hydroxymethyl-2-methylpyrimidine diphosphate + 4-Methyl-5-(2-phosphooxyethyl)thiazole <=> Diphosphate + Thiamin monophosphate (R03223, EC 2.5.1.3). Catalysed by thiamine-phosphate pyrophosphorylase: IM697_11355.
  Menaquinone => Menaquinol. Menaquinone + H+ + NADH <=> Menaquinol + NAD+ (R02964, EC 1.6.5.2). Catalysed by NAD(P)H dehydrogenase (quinone): IM697_21455; NAD(P)H dehydrogenase (quinone): IM697_03120, IM697_41060.
  NAD+ => NADP+. ATP + NAD+ <=> ADP + NADP+ (R00104, EC 2.7.1.23). Catalysed by NAD+ kinase: IM697_13450.
  Tetrahydrofolate <=> THF-L-glutamate. ATP + Tetrahydrofolate + L-Glutamate <=> ADP + Orthophosphate + THF-L-glutamate (R00942, EC 6.3.2.17). Catalysed by dihydrofolate synthase / folylpolyglutamate synthase: IM697_08105.
  4-Amino-5-hydroxymethyl-2-methylpyrimidine => 4-Amino-2-methyl-5-(phosphooxymethyl)pyrimidine. ATP + 4-Amino-5-hydroxymethyl-2-methylpyrimidine <=> ADP + 4-Amino-2-methyl-5-(phosphooxymethyl)pyrimidine (R03471, EC 2.7.1.49). Catalysed by hydroxymethylpyrimidine/phosphomethylpyrimidine kinase: thiD.
  Enzyme N6-(dihydrolipoyl)lysine <=> Enzyme N6-(lipoyl)lysine. Enzyme N6-(dihydrolipoyl)lysine + NAD+ <=> Enzyme N6-(lipoyl)lysine + NADH + H+ (R07618, EC 1.8.1.4). Catalysed by dihydrolipoyl dehydrogenase: lpdA (IM697_10955), lpdA (IM697_18820).
  L-Methionine => S-Adenosyl-L-methionine. Orthophosphate + Diphosphate + S-Adenosyl-L-methionine <=> ATP + L-Methionine + H2O (R00177, EC 2.5.1.6). Catalysed by S-adenosylmethionine synthetase: IM697_15290.
  Nicotinamide => Nicotinate. Nicotinamide + H2O <=> Nicotinate + Ammonia (R01268, EC 3.5.1.19). Catalysed by nicotinamidase/pyrazinamidase: IM697_06495.
  Nicotinate => Nicotinate D-ribonucleotide. Nicotinate D-ribonucleotide + Diphosphate + ADP + Orthophosphate <=> Nicotinate + 5-Phospho-alpha-D-ribose 1-diphosphate + ATP + H2O + H+ (R01724, EC 6.3.4.21). Catalysed by nicotinate phosphoribosyltransferase: IM697_06500, IM697_26540.
  Cob(I)alamin => Cobamide coenzyme. ATP + Cob(I)alamin <=> Triphosphate + Cobamide coenzyme (R01492, EC 2.5.1.17). Catalysed by cob(I)alamin adenosyltransferase: IM697_36465; cob(I)alamin adenosyltransferase: cobO.
  3-(4-Hydroxyphenyl)pyruvate => Homogentisate. 3-(4-Hydroxyphenyl)pyruvate + Oxygen <=> Homogentisate + CO2 (R02521, EC 1.13.11.27). Catalysed by 4-hydroxyphenylpyruvate dioxygenase: hppD (IM697_06450).
  L-Cysteine => [Enzyme]-S-sulfanylcysteine. [Enzyme]-cysteine + L-Cysteine <=> [Enzyme]-S-sulfanylcysteine + L-Alanine (R07460, EC 2.8.1.7). Catalysed by cysteine desulfurase: IM697_11080, IM697_31425, IM697_35865.
  THF-polyglutamate <=> THF-polyglutamate. ATP + THF-polyglutamate(n) + L-Glutamate <=> ADP + Orthophosphate + THF-polyglutamate(n+1) (R04241, EC 6.3.2.17). Catalysed by dihydrofolate synthase / folylpolyglutamate synthase: IM697_08105.

[Other genes on the map]
  folK (IM697_42165): 2-amino-4-hydroxy-6-hydroxymethyldihydropteridine diphosphokinase [K00950; EC 2.7.6.3]

[Modules complete in this genome]
  Adenine ribonucleotide biosynthesis, IMP => ADP,ATP (M00049)
  Pyrimidine ribonucleotide biosynthesis, UMP => UDP/UTP,CDP/CTP (M00052)
  NAD biosynthesis, aspartate => quinolinate => NAD (M00115)
  Pantothenate biosynthesis, valine/L-aspartate => pantothenate (M00119)
  Coenzyme A biosynthesis, pantothenate => CoA (M00120)
  Heme biosynthesis, plants and bacteria, glutamate => heme (M00121)
  Cobalamin biosynthesis, cobyrinate a,c-diamide => cobalamin (M00122)
  Biotin biosynthesis, pimeloyl-ACP/CoA => biotin (M00123)
  Siroheme biosynthesis, glutamyl-tRNA => siroheme (M00846)
  Lipoic acid biosynthesis, plants and bacteria, octanoyl-ACP => dihydrolipoyl-E2/H (M00881)
  Heme biosynthesis, bacteria, glutamyl-tRNA => coproporphyrin III => heme (M00926)
  Pyridoxal phosphate biosynthesis, R5P + glyceraldehyde-3P + glutamine => pyridoxal-P (M00916)
  Menaquinone biosynthesis, futalosine pathway (M00930)
